Borkfalkia_sp904373255_corn_gapFilled_adapted (ParkinsonLab/Chicken_microbiome): erythritol biosynthesis I
Organism: an organism or community that the file does not name
4 reactions and 3 genes.

1. Ethanol:NADP+ oxidoreductase (rxn00536_c0), EC 1.1.1.2
   NADP + Ethanol ⇌ H+ + NADPH + Acetaldehyde  (cytosol)
   Genes: k141_408_8837_7752

2. Glycerol:NADP+ oxidoreductase (rxn00765_c0), EC 1.1.1.21, 1.1.1.139
   NADP + Glycerol ⇌ H+ + NADPH + D-Glyceraldehyde  (cytosol)
   Genes: k141_207_5929_6741 or k141_408_8837_7752 or k141_417_556_1317

3. indole-3-ethanol:NADP+ oxidoreductase (rxn01939_c0), EC 1.1.1.2
   NADP + Tryptophol ⇌ H+ + NADPH + Indoleacetaldehyde  (cytosol)
   Genes: k141_408_8837_7752

4. 6-Hydroxyhexanoate:NADP+ oxidoreductase (rxn03546_c0), EC 1.1.1.2
   NADP + 6-Hydroxyhexanoate ⇌ H+ + NADPH + 6-Oxohexanoate  (cytosol)
   Genes: k141_408_8837_7752